SRR9219900.asm1 (Gibbons-Lab/2021_microbiome_course_data): Membrane bioenergetics
Organism: an organism or community that the file does not name
5 reactions and 15 genes.
The model file names no subsystems; reactions are grouped by the subsystem or pathway that their identifiers have in BiGG, VMH, KEGG or MetaCyc, so a group may be only a fragment of its pathway.

1. Menaquinol oxidase  71 protons (CYTB_B2)
   2 H+ [cytosol] + Menaquinol 7 [cytosol] + 0.5 O2 [cytosol] -> H2O [cytosol] + 2 H+ [extracellular space] + Menaquinone 7 [cytosol]
   Genes: (k141_13_69 and k141_85_10) or (k141_38_57 and k141_38_58) or (k141_13_69 and k141_57_48 and k141_57_49 and k141_85_10)

2. Menauinol oxidase  72 protons (CYTB_B3)
   4 H+ [cytosol] + Menaquinol 7 [cytosol] + 0.5 O2 [cytosol] -> H2O [cytosol] + 4 H+ [extracellular space] + Menaquinone 7 [cytosol]
   Genes: k141_38_57 and k141_38_58 and k141_38_59

3. FMN reductase  NADPH dependent (FMNRy)
   FMN C17H19N4O9P + H+ + NADPH -> Flavin mononucleotide reduced C17H21N4O9P + NADP+  (cytosol)
   Genes: k141_57_14

4. Heme O synthase (HEMEOS_1), EC 2.5.1.-
   Farnesyl diphosphate + H2O + Protoheme -> Heme O C49H56FeN4O5 + Diphosphate  (cytosol)
   Genes: k141_38_55

5. Nitrate reductase (NTR3B)
   2 H+ [cytosol] + Menaquinol 7 [cytosol] + Nitrate [cytosol] -> H2O [cytosol] + 2 H+ [extracellular space] + Menaquinone 7 [cytosol] + Nitrite [cytosol]
   Genes: k141_39_28 or (k141_39_28 and k141_74_3) or (k141_12_32 and k141_12_34 and k141_12_35) or (k141_12_33 and k141_12_34 and k141_12_35)

Genes: k141_13_69, k141_85_10, k141_38_57, k141_38_58, k141_57_48, k141_57_49, k141_38_59, k141_57_14, k141_38_55, k141_39_28, k141_74_3, k141_12_32, k141_12_34, k141_12_35, k141_12_33